# One carbon pool by folate - Streptococcus agalactiae GD201008-001 (serotype Ia)
KEGG pathway sgc00670
Organism: Streptococcus agalactiae GD201008-001 (serotype Ia) (Prokaryotes > Bacteria > Bacilli > Streptococcus)
The steps and any description are KEGG's general ones. This genome's genes are matched to them by orthology.
Class: Metabolism > Metabolism of cofactors and vitamins

C1-unit interconversion, prokaryotes (module M00140, complete in this genome):
1. Tetrahydrofolate <=> 5,10-Methylenetetrahydrofolate. 5,10-Methylenetetrahydrofolate + Glycine + H2O <=> Tetrahydrofolate + L-Serine (R00945, EC 2.1.2.1). Catalysed by glycine hydroxymethyltransferase: glyA (A964_1046).
2. 5,10-Methylenetetrahydrofolate <=> 5,10-Methenyltetrahydrofolate. 5,10-Methylenetetrahydrofolate + NADP+ <=> 5,10-Methenyltetrahydrofolate + NADPH (R01220, EC 1.5.1.5). Catalysed by methylenetetrahydrofolate dehydrogenase (NADP+) / methenyltetrahydrofolate cyclohydrolase: folD (A964_0525).
3. 5,10-Methenyltetrahydrofolate <=> 10-Formyltetrahydrofolate. 5,10-Methenyltetrahydrofolate + H2O <=> 10-Formyltetrahydrofolate + H+ (R01655, EC 3.5.4.9). Catalysed by methylenetetrahydrofolate dehydrogenase (NADP+) / methenyltetrahydrofolate cyclohydrolase: folD.
4. 10-Formyltetrahydrofolate <=> Tetrahydrofolate. Tetrahydrofolate + Formate + ATP <=> ADP + Orthophosphate + 10-Formyltetrahydrofolate (R00943, EC 6.3.4.3). Catalysed by formate--tetrahydrofolate ligase: fhs (A964_1030).

Further reactions:
  L-Methionine => S-Adenosyl-L-methionine. Orthophosphate + Diphosphate + S-Adenosyl-L-methionine <=> ATP + L-Methionine + H2O (R00177, EC 2.5.1.6). Catalysed by S-adenosylmethionine synthetase: metK (A964_0619), metK (A964_0834).
  5-Methyltetrahydrofolate <=> Tetrahydrofolate. 5-Methyltetrahydrofolate + L-Homocysteine <=> Tetrahydrofolate + L-Methionine (R00946, EC 2.1.1.13). Catalysed by methionine synthase / methylenetetrahydrofolate reductase (NADH): mmuM (A964_1896).
  5,10-Methylenetetrahydrofolate <=> Dihydrofolate. dUMP + 5,10-Methylenetetrahydrofolate <=> Dihydrofolate + dTMP (R02101, EC 2.1.1.45). Catalysed by thymidylate synthase: thyA (A964_1229).
  Dihydrofolate <=> Tetrahydrofolate. Tetrahydrofolate + NAD+ <=> Dihydrofolate + NADH + H+ (R00936, EC 1.5.1.3). Catalysed by dihydrofolate reductase: folA (A964_1228).
  Dihydrofolate <=> Tetrahydrofolate. Tetrahydrofolate + NADP+ <=> Dihydrofolate + NADPH + H+ (R00939, EC 1.5.1.3). Catalysed by dihydrofolate reductase: folA.
  5,10-Methylenetetrahydrofolate => 5-Methyltetrahydrofolate. 5-Methyltetrahydrofolate + NAD+ <=> 5,10-Methylenetetrahydrofolate + NADH + H+ (R07168, EC 1.5.1.54). Catalysed by methionine synthase / methylenetetrahydrofolate reductase (NADH): mmuM.
  Folinic acid => 5,10-Methenyltetrahydrofolate. ATP + Folinic acid + H+ <=> ADP + Orthophosphate + 5,10-Methenyltetrahydrofolate (R02301, EC 6.3.3.2). Catalysed by 5-formyltetrahydrofolate cyclo-ligase: A964_0409.
  5,10-Methenyltetrahydrofolate => Tetrahydrofolate. 5'-Phosphoribosylglycinamide + 5,10-Methenyltetrahydrofolate + H2O <=> 5'-Phosphoribosyl-N-formylglycinamide + Tetrahydrofolate (R04326, EC 2.1.2.2). Catalysed by phosphoribosylglycinamide formyltransferase 1: purN (A964_0027).
  10-Formyltetrahydrofolate <=> Tetrahydrofolate. 10-Formyltetrahydrofolate + 5'-Phosphoribosylglycinamide <=> Tetrahydrofolate + 5'-Phosphoribosyl-N-formylglycinamide (R04325, EC 2.1.2.2). Catalysed by phosphoribosylglycinamide formyltransferase 1: purN.
  10-Formyltetrahydrofolate <=> Tetrahydrofolate. 10-Formyltetrahydrofolate + 1-(5'-Phosphoribosyl)-5-amino-4-imidazolecarboxamide <=> Tetrahydrofolate + 1-(5'-Phosphoribosyl)-5-formamido-4-imidazolecarboxamide (R04560, EC 2.1.2.3). Catalysed by phosphoribosylaminoimidazolecarboxamide formyltransferase / IMP cyclohydrolase: purH (A964_0029).
  L-Homocysteine => L-Methionine. S-Methyl-L-methionine + L-Homocysteine <=> 2 L-Methionine (R11063, EC 2.1.1.10). Catalysed by homocysteine S-methyltransferase: mmuM (A964_1219).
  Folate => Tetrahydrofolate. Tetrahydrofolate + 2 NAD+ <=> Folate + 2 NADH + 2 H+ (R00937, EC 1.5.1.3). Catalysed by dihydrofolate reductase: folA.
  Folate => Tetrahydrofolate. Tetrahydrofolate + 2 NADP+ <=> Folate + 2 NADPH + 2 H+ (R00940, EC 1.5.1.3). Catalysed by dihydrofolate reductase: folA.
  Folate <=> Dihydrofolate. Dihydrofolate + NAD+ <=> Folate + NADH + H+ (R02235, EC 1.5.1.3). Catalysed by dihydrofolate reductase: folA.
  Folate <=> Dihydrofolate. Dihydrofolate + NADP+ <=> Folate + NADPH + H+ (R02236, EC 1.5.1.3). Catalysed by dihydrofolate reductase: folA.

Other genes on the map:
  pdhD (A964_0884): acetoin dehydrogenase, thymine PPi dependent, E3 component, dihydrolipoamide dehydrogenase [K00382; EC 1.8.1.4]

Modules complete in this genome:
  C1-unit interconversion, prokaryotes (M00140)
